One subsystem of newmethylococcus_new (xinlia/BuildGEM), a genome-scale metabolic model of an organism or community that the file does not name: 7 reactions and 8 genes.

reaction | equation | compartment | EC | gene rule | PMID
S-adenosylmethioninamine:cadaverine 3-aminopropyltransferase | Decarboxy-AdoMet + Cadaverine => Thiomethyladenosine + Aminopropylcadaverine | cytoplasm | 2.5.1.16 | MCA1034 or MCA2046 | -
(5-glutamyl)-peptide:amino-acid 5-glutamyltransferase | water + R-S-Glutathione => L-Glutamic acid + R-S-Cysteinylglycine | cytoplasm | 2.3.2.2 | MCA2148 | -
L-glutamate:L-cysteine gamma-ligase (ADP-forming) | ATP + L-Glutamic acid + L-Cysteine => Adenosine 5'-diphosphate + Phosphoric acid + Gamma-Glutamylcysteine | cytoplasm | 6.3.2.2 | MCA2467 | -
gamma-L-glutamyl-L-cysteine:glycine ligase (ADP-forming) | ATP + Glycine + Gamma-Glutamylcysteine => Adenosine 5'-diphosphate + Phosphoric acid + Glutathione | cytoplasm | 6.3.2.3 | MCA2338 | -
glutathione gamma-glutamylaminopeptidase | water + Glutathione <=> L-Glutamic acid + L-Cysteinylglycine | cytoplasm | 3.4.19.13 | MCA2148 | -
L-cysteinylglycine dipeptidase | water + L-Cysteinylglycine <=> Glycine + L-Cysteine | cytoplasm | 3.4.11.1, 3.4.11.2 | MCA2099 or MCA0774 | -
glutathione:hydrogen-peroxide oxidoreductase | Hydrogen peroxide + 2 Glutathione => 2 water + Oxidized glutathione | cytoplasm | 1.11.1.9 | MCA0841 | -

Subsystem: Glutathione metabolism